Metabolic pathways - Streptococcus intermedius JTH08 (part 2 of 4)
KEGG pathway sie01100
Organism: Streptococcus intermedius JTH08 (Prokaryotes > Bacteria > Bacilli > Streptococcus)
The steps and any description are KEGG's general ones. This genome's genes are matched to them by orthology.

## dTDP-L-Rha biosynthesis, Glc-1P => dTDP-L-Rha (module M00793, complete in this genome)
(3) dTDP-4-oxo-6-deoxy-D-glucose <=> dTDP-4-dehydro-beta-L-rhamnose (R06514, EC 5.1.3.13). Catalysed by dTDP-4-dehydrorhamnose 3,5-epimerase: rmlC (SCIM_0666).
(4) dTDP-4-dehydro-beta-L-rhamnose <=> dTDP-L-rhamnose. dTDP-L-rhamnose + NADP+ <=> dTDP-4-dehydro-beta-L-rhamnose + NADPH + H+ (R02777, EC 1.1.1.133). Catalysed by dTDP-4-dehydrorhamnose reductase: SCIM_0654.

## Glycogen biosynthesis, glucose-1P => glycogen/starch (module M00854, complete in this genome)
(1) D-Glucose 1-phosphate <=> UDP-glucose. UTP + D-Glucose 1-phosphate <=> Diphosphate + UDP-glucose (R00289, EC 2.7.7.9). Catalysed by UTP--glucose-1-phosphate uridylyltransferase: galU (SCIM_1522).
(2) UDP-glucose <=> Amylose. Reaction R00292. No gene is listed for this step.
(3) From the substrate of step 1: D-Glucose 1-phosphate <=> ADP-glucose. ATP + D-Glucose 1-phosphate <=> Diphosphate + ADP-glucose (R00948, EC 2.7.7.27). Catalysed by glucose-1-phosphate adenylyltransferase: glgD (SCIM_1115), glgC (SCIM_1116).
(4) ADP-glucose <=> Amylose. ADP-glucose + Amylose <=> ADP + Amylose (R02421, EC 2.4.1.21). Catalysed by starch synthase: glgA (SCIM_1114).
(5) Amylose <=> Starch (R02110, EC 2.4.1.18). Catalysed by 1,4-alpha-glucan branching enzyme: glgB (SCIM_1117).

## C10-C20 isoprenoid biosynthesis, bacteria (module M00364, complete in this genome)
(1) Dimethylallyl diphosphate + Isopentenyl diphosphate <=> Geranyl diphosphate. Dimethylallyl diphosphate + Isopentenyl diphosphate <=> Diphosphate + Geranyl diphosphate (R01658, EC 2.5.1.1). Catalysed by geranylgeranyl diphosphate synthase, type II: ispA (SCIM_1177).
(2) Geranyl diphosphate + Isopentenyl diphosphate <=> trans,trans-Farnesyl diphosphate. Geranyl diphosphate + Isopentenyl diphosphate <=> Diphosphate + trans,trans-Farnesyl diphosphate (R02003, EC 2.5.1.10). Catalysed by geranylgeranyl diphosphate synthase, type II: ispA.
(3) trans,trans-Farnesyl diphosphate + Isopentenyl diphosphate <=> Geranylgeranyl diphosphate. trans,trans-Farnesyl diphosphate + Isopentenyl diphosphate <=> Diphosphate + Geranylgeranyl diphosphate (R02061, EC 2.5.1.29). Catalysed by geranylgeranyl diphosphate synthase, type II: ispA.

## Cysteine biosynthesis, serine => cysteine (module M00021, complete in this genome)
(1) L-Serine <=> O-Acetyl-L-serine. L-Serine + Acetyl-CoA <=> O-Acetyl-L-serine + CoA (R00586, EC 2.3.1.30). Catalysed by serine O-acetyltransferase: cysE (SCIM_1382).
(2) O-Acetyl-L-serine + Hydrogen sulfide <=> L-Cysteine. O-Acetyl-L-serine + Hydrogen sulfide <=> L-Cysteine + Acetate (R00897, EC 2.5.1.47). Catalysed by cysteine synthase: cysK (SCIM_0390).

## Phosphate acetyltransferase-acetate kinase pathway, acetyl-CoA => acetate (module M00579, complete in this genome)
(1) Acetyl-CoA <=> Acetyl phosphate. Acetyl-CoA + Orthophosphate <=> CoA + Acetyl phosphate (R00230, EC 2.3.1.8). Catalysed by phosphate acetyltransferase: pta (SCIM_1030); putative phosphotransacetylase: SCIM_0645.
(2) Acetyl phosphate <=> Acetate. ATP + Acetate <=> ADP + Acetyl phosphate (R00315, EC 2.7.2.1). Catalysed by acetate kinase: ackA (SCIM_1488).

## Glycogen degradation, glycogen => glucose-6P (module M00855, complete in this genome)
(1) Starch <=> D-Glucose 1-phosphate. Starch + Orthophosphate <=> Amylose + D-Glucose 1-phosphate (R02111, EC 2.4.1.1). Catalysed by glycogen phosphorylase: glgP (SCIM_1113), malP (SCIM_1627); 4-alpha-glucanotransferase: malQ (SCIM_1628); pullulanase: SCIM_0892, SCIM_1634.
(2) D-Glucose 1-phosphate <=> D-Glucose 6-phosphate (R08639, EC 5.4.2.2). Catalysed by phosphoglucomutase: pgm (SCIM_1027), SCIM_1092.

## Pentose phosphate pathway (Pentose phosphate cycle) (module M00004, partly present)
(1) beta-D-Glucose 6-phosphate <=> D-Glucono-1,5-lactone 6-phosphate. Reaction R02736 (gdh), as in step 1 of module M00006. Alternatively: Reaction R10907 (gdh), as in step 1 of module M00006.
(2) D-Glucono-1,5-lactone 6-phosphate <=> 6-Phospho-D-gluconate. Reaction R02035 (SCIM_0546), as in step 2 of module M00006.
(3) 6-Phospho-D-gluconate <=> D-Ribulose 5-phosphate. Reaction R01528 (gnd), as in step 3 of module M00006. Alternatively: Reaction R10221 (gnd), as in step 3 of module M00006.
(4) D-Ribulose 5-phosphate <=> D-Xylulose 5-phosphate (R01529, EC 5.1.3.1). Catalysed by ribulose-phosphate 3-epimerase: rpe (SCIM_0146).
(5) From the product of step 3: D-Ribulose 5-phosphate <=> D-Ribose 5-phosphate. D-Ribose 5-phosphate <=> D-Ribulose 5-phosphate (R01056, EC 5.3.1.6). Catalysed by ribose 5-phosphate isomerase A: SCIM_0609.
(6) D-Ribose 5-phosphate + D-Xylulose 5-phosphate <=> Sedoheptulose 7-phosphate + D-Glyceraldehyde 3-phosphate. Sedoheptulose 7-phosphate + D-Glyceraldehyde 3-phosphate <=> D-Ribose 5-phosphate + D-Xylulose 5-phosphate (R01641, EC 2.2.1.1). Catalysed by transketolase: tkt (SCIM_1479).
(7) Sedoheptulose 7-phosphate + D-Glyceraldehyde 3-phosphate <=> D-Erythrose 4-phosphate + D-Fructose 6-phosphate. Reaction R08575. No gene is listed for this step.
(8) D-Erythrose 4-phosphate + D-Xylulose 5-phosphate <=> D-Fructose 6-phosphate + D-Glyceraldehyde 3-phosphate. D-Fructose 6-phosphate + D-Glyceraldehyde 3-phosphate <=> D-Erythrose 4-phosphate + D-Xylulose 5-phosphate (R01067, EC 2.2.1.1). Catalysed by transketolase: tkt.
(9) D-Fructose 6-phosphate <=> alpha-D-Glucose 6-phosphate. Reaction R13199 (pgi), as in step 2 of module M00001.
(10) alpha-D-Glucose 6-phosphate <=> beta-D-Glucose 6-phosphate (R02739, EC 5.3.1.9). Catalysed by glucose-6-phosphate isomerase: pgi.

## Lysine biosynthesis, acetyl-DAP pathway, aspartate => lysine (module M00525, partly present)
(1) L-Aspartate <=> 4-Phospho-L-aspartate. Reaction R00480 (lysC), as in step 1 of module M00018.
(2) 4-Phospho-L-aspartate <=> L-Aspartate 4-semialdehyde. Reaction R02291 (asd), as in step 2 of module M00018.
(3) L-Aspartate 4-semialdehyde <=> (2S,4S)-4-Hydroxy-2,3,4,5-tetrahydrodipicolinate. L-Aspartate 4-semialdehyde + Pyruvate <=> (2S,4S)-4-Hydroxy-2,3,4,5-tetrahydrodipicolinate + H2O (R10147, EC 4.3.3.7). Catalysed by 4-hydroxy-tetrahydrodipicolinate synthase: dapA (SCIM_0971).
(4) (2S,4S)-4-Hydroxy-2,3,4,5-tetrahydrodipicolinate <=> 2,3,4,5-Tetrahydrodipicolinate. 2,3,4,5-Tetrahydrodipicolinate + NAD+ + H2O <=> (2S,4S)-4-Hydroxy-2,3,4,5-tetrahydrodipicolinate + NADH + H+ (R04198, EC 1.17.1.8). Catalysed by 4-hydroxy-tetrahydrodipicolinate reductase: dapB (SCIM_1084). Alternatively: 2,3,4,5-Tetrahydrodipicolinate + NADP+ + H2O <=> (2S,4S)-4-Hydroxy-2,3,4,5-tetrahydrodipicolinate + NADPH + H+ (R04199, EC 1.17.1.8). Catalysed by 4-hydroxy-tetrahydrodipicolinate reductase: dapB.
(5) 2,3,4,5-Tetrahydrodipicolinate <=> N-Acetyl-L-2-amino-6-oxopimelate. Reaction R04364. No gene is listed for this step.
(6) N-Acetyl-L-2-amino-6-oxopimelate <=> N6-Acetyl-LL-2,6-diaminoheptanedioate. N6-Acetyl-LL-2,6-diaminoheptanedioate + 2-Oxoglutarate <=> N-Acetyl-L-2-amino-6-oxopimelate + L-Glutamate (R04467, EC 2.6.1.-). Catalysed by aminotransferase: araT (SCIM_0018).
(7) N6-Acetyl-LL-2,6-diaminoheptanedioate <=> LL-2,6-Diaminoheptanedioate. N6-Acetyl-LL-2,6-diaminoheptanedioate + H2O <=> Acetate + LL-2,6-Diaminoheptanedioate (R02733, EC 3.5.1.47). Catalysed by N-acetyldiaminopimelate deacetylase: hipO (SCIM_1514).
(8) LL-2,6-Diaminoheptanedioate <=> meso-2,6-Diaminoheptanedioate. Reaction R02735. No gene is listed for this step.
(9) meso-2,6-Diaminoheptanedioate <=> L-Lysine. meso-2,6-Diaminoheptanedioate <=> L-Lysine + CO2 (R00451, EC 4.1.1.20). Catalysed by diaminopimelate decarboxylase: lysA (SCIM_1214).

## Lysine biosynthesis, succinyl-DAP pathway, aspartate => lysine (module M00016, partly present)
(1) L-Aspartate <=> 4-Phospho-L-aspartate. Reaction R00480 (lysC), as in step 1 of module M00018.
(2) 4-Phospho-L-aspartate <=> L-Aspartate 4-semialdehyde. Reaction R02291 (asd), as in step 2 of module M00018.
(3) L-Aspartate 4-semialdehyde <=> (2S,4S)-4-Hydroxy-2,3,4,5-tetrahydrodipicolinate. Reaction R10147 (dapA), as in step 3 of module M00525.
(4) (2S,4S)-4-Hydroxy-2,3,4,5-tetrahydrodipicolinate <=> 2,3,4,5-Tetrahydrodipicolinate. Reaction R04198 (dapB), as in step 4 of module M00525. Alternatively: Reaction R04199 (dapB), as in step 4 of module M00525.
(5) 2,3,4,5-Tetrahydrodipicolinate <=> N-Succinyl-2-L-amino-6-oxoheptanedioate. Succinyl-CoA + 2,3,4,5-Tetrahydrodipicolinate + H2O <=> CoA + N-Succinyl-2-L-amino-6-oxoheptanedioate (R04365, EC 2.3.1.117). Catalysed by 2,3,4,5-tetrahydropyridine-2,6-dicarboxylate N-succinyltransferase: dapD (SCIM_1515).
(6) N-Succinyl-2-L-amino-6-oxoheptanedioate <=> N-Succinyl-LL-2,6-diaminoheptanedioate. Reaction R04475. No gene is listed for this step.
(7) N-Succinyl-LL-2,6-diaminoheptanedioate <=> LL-2,6-Diaminoheptanedioate. N-Succinyl-LL-2,6-diaminoheptanedioate + H2O <=> Succinate + LL-2,6-Diaminoheptanedioate (R02734, EC 3.5.1.18). Catalysed by succinyl-diaminopimelate desuccinylase: SCIM_1255.
(8) LL-2,6-Diaminoheptanedioate <=> meso-2,6-Diaminoheptanedioate. Reaction R02735. No gene is listed for this step.
(9) meso-2,6-Diaminoheptanedioate <=> L-Lysine. Reaction R00451 (lysA), as in step 9 of module M00525.

## De novo pyrimidine biosynthesis, glutamine (+ PRPP) => UMP (module M00051, partly present)
(1) L-Glutamine <=> Carbamoyl phosphate. 2 ATP + L-Glutamine + HCO3- + H2O <=> 2 ADP + Orthophosphate + L-Glutamate + Carbamoyl phosphate (R00575, EC 6.3.5.5). Catalysed by carbamoyl-phosphate synthase large subunit: carB (SCIM_0779); carbamoyl-phosphate synthase small subunit: pyrA (SCIM_0778).
(2) Carbamoyl phosphate <=> N-Carbamoyl-L-aspartate. Carbamoyl phosphate + L-Aspartate <=> Orthophosphate + N-Carbamoyl-L-aspartate (R01397, EC 2.1.3.2). Catalysed by aspartate carbamoyltransferase catalytic subunit: pyrB (SCIM_0777).
(3) N-Carbamoyl-L-aspartate <=> (S)-Dihydroorotate. (S)-Dihydroorotate + H2O <=> N-Carbamoyl-L-aspartate (R01993, EC 3.5.2.3). Catalysed by dihydroorotase: pyrC (SCIM_0907).
(4) (S)-Dihydroorotate <=> Orotate. (S)-Dihydroorotate + Fumarate <=> Orotate + Succinate (R01867, EC 1.3.98.1). Catalysed by dihydroorotate dehydrogenase (fumarate): pyrD (SCIM_0207). Alternatively: (S)-Dihydroorotate + NAD+ <=> Orotate + H+ + NADH (R01869, EC 1.3.1.14). Catalysed by dihydroorotate dehydrogenase electron transfer subunit: pyrK (SCIM_0938); dihydroorotate dehydrogenase (NAD+) catalytic subunit: pyrD (SCIM_0937).
(5) Orotate + 5-Phospho-alpha-D-ribose 1-diphosphate <=> Orotidine 5'-phosphate. Orotidine 5'-phosphate + Diphosphate <=> Orotate + 5-Phospho-alpha-D-ribose 1-diphosphate (R01870, EC 2.4.2.10). Catalysed by orotate phosphoribosyltransferase: pyrE (SCIM_0935).
(6) Orotidine 5'-phosphate <=> UMP. Orotidine 5'-phosphate <=> UMP + CO2 (R00965, EC 4.1.1.23). Catalysed by orotidine-5'-phosphate decarboxylase: pyrF (SCIM_0936).

## Methionine biosynthesis, aspartate => homoserine => methionine (module M00017, partly present)
(1) L-Aspartate <=> 4-Phospho-L-aspartate. Reaction R00480 (lysC), as in step 1 of module M00018.
(2) 4-Phospho-L-aspartate <=> L-Aspartate 4-semialdehyde. Reaction R02291 (asd), as in step 2 of module M00018.
(3) L-Aspartate 4-semialdehyde <=> L-Homoserine. Reaction R01773 (thrA), as in step 3 of module M00018. Alternatively: Reaction R01775 (thrA), as in step 3 of module M00018.
(4) L-Homoserine <=> O-Succinyl-L-homoserine. Reaction R01777. No gene is listed for this step.
(5) O-Succinyl-L-homoserine <=> L-Cystathionine. Reaction R03260. No gene is listed for this step.
(6) From the product of step 3: L-Homoserine <=> O-Phospho-L-homoserine. Reaction R01771 (thrB), as in step 4 of module M00018.
(7) O-Phospho-L-homoserine <=> L-Cystathionine. Reaction R13363. No gene is listed for this step.
(8) L-Cystathionine <=> L-Homocysteine. L-Cystathionine + H2O <=> L-Homocysteine + Ammonia + Pyruvate (R01286, EC 4.4.1.13). Catalysed by cysteine-S-conjugate beta-lyase: SCIM_0955; cysteine-S-conjugate beta-lyase: SCIM_0431.
(9) L-Homocysteine <=> L-Methionine. 5-Methyltetrahydropteroyltri-L-glutamate + L-Homocysteine <=> Tetrahydropteroyltri-L-glutamate + L-Methionine (R04405, EC 2.1.1.14). Catalysed by 5-methyltetrahydropteroyltriglutamate--homocysteine methyltransferase: metE (SCIM_0238).

## Shikimate pathway, phosphoenolpyruvate + erythrose-4P => chorismate (module M00022, partly present)
(1) Phosphoenolpyruvate + D-Erythrose 4-phosphate <=> 2-Dehydro-3-deoxy-D-arabino-heptonate 7-phosphate. Phosphoenolpyruvate + D-Erythrose 4-phosphate + H2O <=> 2-Dehydro-3-deoxy-D-arabino-heptonate 7-phosphate + Orthophosphate (R01826, EC 2.5.1.54). Catalysed by 3-deoxy-7-phosphoheptulonate synthase: SCIM_1294.
(2) 2-Dehydro-3-deoxy-D-arabino-heptonate 7-phosphate <=> 3-Dehydroquinate. 2-Dehydro-3-deoxy-D-arabino-heptonate 7-phosphate <=> 3-Dehydroquinate + Orthophosphate (R03083, EC 4.2.3.4). Catalysed by 3-dehydroquinate synthase: aroB (SCIM_0617).
(3) 3-Dehydroquinate <=> 3-Dehydroshikimate. 3-Dehydroquinate <=> 3-Dehydroshikimate + H2O (R03084, EC 4.2.1.10). Catalysed by 3-dehydroquinate dehydratase I: aroD (SCIM_0615).
(4) 3-Dehydroshikimate <=> Shikimate. Reaction R02413. No gene is listed for this step.
(5) Shikimate <=> Shikimate 3-phosphate. ATP + Shikimate <=> ADP + Shikimate 3-phosphate (R02412, EC 2.7.1.71). Catalysed by shikimate kinase: aroK (SCIM_0624).
(6) Shikimate 3-phosphate <=> 5-O-(1-Carboxyvinyl)-3-phosphoshikimate. Phosphoenolpyruvate + Shikimate 3-phosphate <=> Orthophosphate + 5-O-(1-Carboxyvinyl)-3-phosphoshikimate (R03460, EC 2.5.1.19). Catalysed by 3-phosphoshikimate 1-carboxyvinyltransferase: aroA (SCIM_0623).
(7) 5-O-(1-Carboxyvinyl)-3-phosphoshikimate <=> Chorismate. 5-O-(1-Carboxyvinyl)-3-phosphoshikimate <=> Chorismate + Orthophosphate (R01714, EC 4.2.3.5). Catalysed by chorismate synthase: aroC (SCIM_0618).

## Pimeloyl-ACP biosynthesis, BioC-BioH pathway, malonyl-ACP => pimeloyl-ACP (module M00572, partly present)
(1) Malonyl-[acyl-carrier protein] <=> Malonyl-[acp] methyl ester. Reaction R09543. No gene is listed for this step.
(2) Malonyl-[acp] methyl ester <=> 3-Ketoglutaryl-[acp] methyl ester. Malonyl-[acp] methyl ester + Malonyl-[acyl-carrier protein] <=> 3-Ketoglutaryl-[acp] methyl ester + CO2 + Acyl-carrier protein (R10115, EC 2.3.1.179). Catalysed by 3-oxoacyl-[acyl-carrier-protein] synthase II: fabF.
(3) 3-Ketoglutaryl-[acp] methyl ester <=> 3-Hydroxyglutaryl-[acp] methyl ester. 3-Ketoglutaryl-[acp] methyl ester + NADPH + H+ <=> 3-Hydroxyglutaryl-[acp] methyl ester + NADP+ (R10116, EC 1.1.1.100). Catalysed by 3-oxoacyl-[acyl-carrier protein] reductase: fabG.
(4) 3-Hydroxyglutaryl-[acp] methyl ester <=> Enoylglutaryl-[acp] methyl ester. 3-Hydroxyglutaryl-[acp] methyl ester <=> Enoylglutaryl-[acp] methyl ester + H2O (R10117, EC 4.2.1.59). Catalysed by 3-hydroxyacyl-[acyl-carrier-protein] dehydratase: fabZ.
(5) Enoylglutaryl-[acp] methyl ester <=> Glutaryl-[acp] methyl ester. Reaction R10118. No gene is listed for this step.
(6) Glutaryl-[acp] methyl ester <=> 3-Ketopimeloyl-[acp] methyl ester. Glutaryl-[acp] methyl ester + Malonyl-[acyl-carrier protein] <=> 3-Ketopimeloyl-[acp] methyl ester + CO2 + Acyl-carrier protein (R10119, EC 2.3.1.179). Catalysed by 3-oxoacyl-[acyl-carrier-protein] synthase II: fabF.
(7) 3-Ketopimeloyl-[acp] methyl ester <=> 3-Hydroxypimeloyl-[acp] methyl ester. 3-Ketopimeloyl-[acp] methyl ester + NADPH + H+ <=> 3-Hydroxypimeloyl-[acp] methyl ester + NADP+ (R10120, EC 1.1.1.100). Catalysed by 3-oxoacyl-[acyl-carrier protein] reductase: fabG.
(8) 3-Hydroxypimeloyl-[acp] methyl ester <=> Enoylpimeloyl-[acp] methyl ester. 3-Hydroxypimeloyl-[acp] methyl ester <=> Enoylpimeloyl-[acp] methyl ester + H2O (R10121, EC 4.2.1.59). Catalysed by 3-hydroxyacyl-[acyl-carrier-protein] dehydratase: fabZ.
(9) Enoylpimeloyl-[acp] methyl ester <=> Pimeloyl-[acyl-carrier protein] methyl ester. Reaction R10122. No gene is listed for this step.
(10) Pimeloyl-[acyl-carrier protein] methyl ester <=> Pimeloyl-[acyl-carrier protein]. Reaction R09725. No gene is listed for this step.

## C5 isoprenoid biosynthesis, mevalonate pathway (module M00095, partly present)
(1) Acetyl-CoA <=> Acetoacetyl-CoA. Reaction R00238. No gene is listed for this step.
(2) Acetoacetyl-CoA + Acetyl-CoA <=> (S)-3-Hydroxy-3-methylglutaryl-CoA. (S)-3-Hydroxy-3-methylglutaryl-CoA + CoA <=> Acetyl-CoA + H2O + Acetoacetyl-CoA (R01978, EC 2.3.3.10). Catalysed by hydroxymethylglutaryl-CoA synthase: mvaS (SCIM_0186).
(3) (S)-3-Hydroxy-3-methylglutaryl-CoA <=> (R)-Mevalonate. Reaction R02082. No gene is listed for this step.
(4) (R)-Mevalonate <=> (R)-5-Phosphomevalonate. ATP + (R)-Mevalonate <=> ADP + (R)-5-Phosphomevalonate (R02245, EC 2.7.1.36). Catalysed by mevalonate kinase: mvaK1 (SCIM_0181).
(5) (R)-5-Phosphomevalonate <=> (R)-5-Diphosphomevalonate. ATP + (R)-5-Phosphomevalonate <=> ADP + (R)-5-Diphosphomevalonate (R03245, EC 2.7.4.2). Catalysed by phosphomevalonate kinase: SCIM_0183.
(6) (R)-5-Diphosphomevalonate <=> Isopentenyl diphosphate. ATP + (R)-5-Diphosphomevalonate <=> ADP + Orthophosphate + Isopentenyl diphosphate + CO2 (R01121, EC 4.1.1.33). Catalysed by diphosphomevalonate decarboxylase: mvaD (SCIM_0182).
(7) Isopentenyl diphosphate <=> Dimethylallyl diphosphate (R01123, EC 5.3.3.2). Catalysed by isopentenyl-diphosphate Delta-isomerase: fni (SCIM_0184).

## Ascorbate degradation, ascorbate => D-xylulose-5P (module M00550, partly present)
(1) Ascorbate <=> L-Ascorbate 6-phosphate. Protein N(pi)-phospho-L-histidine + Ascorbate <=> Protein histidine + L-Ascorbate 6-phosphate (R07671, EC 2.7.1.194). Catalysed by ascorbate PTS system EIIA or EIIAB component: SCIM_1484; ascorbate PTS system EIIC component: SCIM_1485.
(2) L-Ascorbate 6-phosphate <=> 3-Dehydro-L-gulonate 6-phosphate. L-Ascorbate 6-phosphate + H2O <=> 3-Dehydro-L-gulonate 6-phosphate (R07677, EC 3.1.1.-). Catalysed by L-ascorbate 6-phosphate lactonase: SCIM_1480.
(3) 3-Dehydro-L-gulonate 6-phosphate <=> L-Xylulose 5-phosphate. 3-Dehydro-L-gulonate 6-phosphate + H+ <=> L-Xylulose 5-phosphate + CO2 (R07125, EC 4.1.1.85). Catalysed by 3-dehydro-L-gulonate-6-phosphate decarboxylase: SCIM_1483.
(4) L-Xylulose 5-phosphate <=> L-Ribulose 5-phosphate. L-Ribulose 5-phosphate <=> L-Xylulose 5-phosphate (R03244, EC 5.1.3.22). Catalysed by L-ribulose-5-phosphate 3-epimerase: SCIM_1482.
(5) L-Ribulose 5-phosphate <=> D-Xylulose 5-phosphate. Reaction R05850. No gene is listed for this step.

## Semi-phosphorylative Entner-Doudoroff pathway, gluconate => glycerate-3P (module M00308, partly present)
(1) D-Gluconic acid <=> 2-Dehydro-3-deoxy-D-gluconate. Reaction R01538. No gene is listed for this step.
(2) 2-Dehydro-3-deoxy-D-gluconate <=> 2-Dehydro-3-deoxy-6-phospho-D-gluconate. ATP + 2-Dehydro-3-deoxy-D-gluconate <=> ADP + 2-Dehydro-3-deoxy-6-phospho-D-gluconate (R01541, EC 2.7.1.45). Catalysed by 2-dehydro-3-deoxygluconokinase: SCIM_1358.
(3) 2-Dehydro-3-deoxy-6-phospho-D-gluconate <=> D-Glyceraldehyde 3-phosphate + Pyruvate (R05605, EC 4.1.2.14). Catalysed by 2-dehydro-3-deoxyphosphogluconate aldolase / (4S)-4-hydroxy-2-oxoglutarate aldolase: SCIM_1360.
(4) D-Glyceraldehyde 3-phosphate <=> 3-Phospho-D-glyceroyl phosphate. Reaction R01061 (gapA), as in step 6 of module M00001.
(5) 3-Phospho-D-glyceroyl phosphate <=> 3-Phospho-D-glycerate. Reaction R01512 (pgk), as in step 7 of module M00001.

## Cysteine biosynthesis, methionine => cysteine (module M00609, partly present)
(1) L-Methionine <=> S-Adenosyl-L-methionine. Orthophosphate + Diphosphate + S-Adenosyl-L-methionine <=> ATP + L-Methionine + H2O (R00177, EC 2.5.1.6). Catalysed by S-adenosylmethionine synthetase: metK (SCIM_0906).
(2) S-Adenosyl-L-methionine <=> S-Adenosyl-L-homocysteine. Reaction R10404. No gene is listed for this step.
(3) S-Adenosyl-L-homocysteine <=> S-Ribosyl-L-homocysteine. S-Adenosyl-L-homocysteine + H2O <=> S-Ribosyl-L-homocysteine + Adenine (R00194, EC 3.2.2.9). Catalysed by adenosylhomocysteine nucleosidase: pfs (SCIM_0479).
(4) S-Ribosyl-L-homocysteine <=> L-Homocysteine. S-Ribosyl-L-homocysteine <=> (S)-4,5-Dihydroxypentane-2,3-dione + L-Homocysteine (R01291, EC 4.4.1.21). Catalysed by S-ribosylhomocysteine lyase: luxS (SCIM_0365).
(5) L-Homocysteine <=> L-Cystathionine. Reaction R10305. No gene is listed for this step.
(6) L-Cystathionine <=> L-Cysteine. Reaction R01001. No gene is listed for this step.

## Ornithine-ammonia cycle (module M00978, partly present)
(1) Ammonia <=> L-Glutamine. ATP + L-Glutamate + Ammonia <=> ADP + Orthophosphate + L-Glutamine (R00253, EC 6.3.1.2). Catalysed by glutamine synthetase: glnA (SCIM_1499).
(2) L-Glutamine <=> Carbamoyl phosphate. Reaction R00575 (carB, pyrA), as in step 1 of module M00051.
(3) Carbamoyl phosphate <=> L-Citrulline. Carbamoyl phosphate + L-Ornithine <=> Orthophosphate + L-Citrulline (R01398, EC 2.1.3.3). Catalysed by ornithine carbamoyltransferase: SCIM_0507.
(4) L-Citrulline <=> N-(L-Arginino)succinate. Reaction R01954. No gene is listed for this step.
(5) N-(L-Arginino)succinate <=> L-Arginine. Reaction R01086. No gene is listed for this step.
(6) L-Arginine <=> CO2 + Ammonia. Reaction R13308. No gene is listed for this step.

## C4-dicarboxylic acid cycle, NADP - malic enzyme type (module M00172, partly present)
(1) Phosphoenolpyruvate <=> Oxaloacetate. Orthophosphate + Oxaloacetate <=> H2O + Phosphoenolpyruvate + CO2 (R00345, EC 4.1.1.31). Catalysed by phosphoenolpyruvate carboxylase: ppc (SCIM_0601).
(2) Oxaloacetate <=> (S)-Malate. Reaction R00343. No gene is listed for this step.
(3) (S)-Malate <=> Pyruvate + CO2. Reaction R00216. No gene is listed for this step.
(4) Pyruvate <=> Phosphoenolpyruvate. ATP + Pyruvate + Orthophosphate <=> AMP + Phosphoenolpyruvate + Diphosphate (R00206, EC 2.7.9.1). Catalysed by pyruvate, orthophosphate dikinase: ppdK (SCIM_0685).

## Further reactions
  3-Oxopropanoate <=> 3-Hydroxypropanoate. 3-Hydroxypropanoate + NADP+ <=> 3-Oxopropanoate + NADPH + H+ (R09289, EC 1.1.1.-). Catalysed by 3-hydroxy acid dehydrogenase / malonic semialdehyde reductase: SCIM_1245.
  Acetaldehyde <=> Acetyl-CoA. Acetaldehyde + CoA + NAD+ <=> Acetyl-CoA + NADH + H+ (R00228, EC 1.2.1.10). Catalysed by acetaldehyde dehydrogenase (acetylating): SCIM_0644; acetaldehyde dehydrogenase / alcohol dehydrogenase: adhE (SCIM_0062).
  Acetyl-CoA <=> Pyruvate. 2 Reduced ferredoxin + Acetyl-CoA + CO2 + 2 H+ <=> 2 Oxidized ferredoxin + Pyruvate + CoA (R01196, EC 1.2.7.1). Catalysed by pyruvate-ferredoxin/flavodoxin oxidoreductase: SCIM_0646.
  Acetyl-CoA <=> Pyruvate. Pyruvate + CoA + Oxidized flavodoxin <=> Acetyl-CoA + CO2 + Reduced flavodoxin (R10866, EC 1.2.8.1). Catalysed by pyruvate-ferredoxin/flavodoxin oxidoreductase: SCIM_0646.
  2-Oxoglutarate <=> L-Glutamate. L-Glutamate + NADP+ + H2O <=> 2-Oxoglutarate + Ammonia + NADPH + H+ (R00248, EC 1.4.1.4). Catalysed by glutamate dehydrogenase (NADP+): gdhA (SCIM_0206).
  D-Erythrose 4-phosphate + Glycerone phosphate <=> Sedoheptulose 1,7-bisphosphate. Sedoheptulose 1,7-bisphosphate <=> Glycerone phosphate + D-Erythrose 4-phosphate (R01829, EC 4.1.2.13). Catalysed by fructose-bisphosphate aldolase, class II: fbaA.
  Dihydropteroate <=> Dihydrofolate. ATP + Dihydropteroate + L-Glutamate <=> ADP + Orthophosphate + Dihydrofolate (R02237, EC 6.3.2.12, 6.3.2.17). Catalysed by dihydrofolate synthase / folylpolyglutamate synthase: SCIM_1472, SCIM_1590.
  Dihydrofolate <=> Tetrahydrofolate. Tetrahydrofolate + NAD+ <=> Dihydrofolate + NADH + H+ (R00936, EC 1.5.1.3). Catalysed by dihydrofolate reductase: dhfr (SCIM_0709).
  Dihydrofolate <=> Tetrahydrofolate. Tetrahydrofolate + NADP+ <=> Dihydrofolate + NADPH + H+ (R00939, EC 1.5.1.3). Catalysed by dihydrofolate reductase: dhfr.
  5'-Methylthioadenosine <=> 5-Methylthio-D-ribose. 5'-Methylthioadenosine + H2O <=> Adenine + 5-Methylthio-D-ribose (R01401, EC 3.2.2.9). Catalysed by adenosylhomocysteine nucleosidase: pfs.
  Pyruvate <=> (S)-2-Acetolactate. (S)-2-Acetolactate + CO2 <=> 2 Pyruvate (R00226, EC 2.2.1.6). Catalysed by acetolactate synthase I/II/III large subunit: alsS (SCIM_1130).
  3-Methyl-2-oxobutanoic acid <=> L-Valine. L-Valine + 2-Oxoglutarate <=> 3-Methyl-2-oxobutanoic acid + L-Glutamate (R01214, EC 2.6.1.42). Catalysed by branched-chain amino acid aminotransferase: SCIM_0826.
  2-Oxobutanoate <=> (S)-2-Aceto-2-hydroxybutanoate. Pyruvate + 2-Oxobutanoate <=> (S)-2-Aceto-2-hydroxybutanoate + CO2 (R08648, EC 2.2.1.6). Catalysed by acetolactate synthase I/II/III large subunit: alsS.
  (S)-3-Methyl-2-oxopentanoic acid <=> L-Isoleucine. L-Isoleucine + 2-Oxoglutarate <=> (S)-3-Methyl-2-oxopentanoic acid + L-Glutamate (R02199, EC 2.6.1.42). Catalysed by branched-chain amino acid aminotransferase: SCIM_0826.
  L-Histidinol phosphate <=> L-Histidinol. L-Histidinol phosphate + H2O <=> L-Histidinol + Orthophosphate (R03013, EC 3.1.3.15). Catalysed by histidinol-phosphatase (PHP family): SCIM_0226, SCIM_0810.
  D-Glycerate <=> 2-Phospho-D-glycerate. D-Glycerate + ATP <=> 2-Phospho-D-glycerate + ADP (R08572, EC 2.7.1.165). Catalysed by glycerate 2-kinase: grk (SCIM_0995).
  L-Glutamate <=> L-Glutamyl-tRNA(Glu). tRNA(Glu) + L-Glutamate + ATP <=> L-Glutamyl-tRNA(Glu) + Diphosphate + AMP (R05578, EC 6.1.1.24). Catalysed by nondiscriminating glutamyl-tRNA synthetase: gltX (SCIM_1516).
  Protoporphyrin <=> Heme. Protoporphyrin + Fe2+ <=> Heme + 2 H+ (R00310, EC 4.98.1.1). Catalysed by protoporphyrin/coproporphyrin ferrochelatase: hemH (SCIM_0982).
  2-Phosphoglycolate <=> Glycolate. 2-Phosphoglycolate + H2O <=> Glycolate + Orthophosphate (R01334, EC 3.1.3.18). Catalysed by phosphoglycolate phosphatase: SCIM_1685.
  Uridine <=> alpha-D-Ribose 1-phosphate. Uridine + Orthophosphate <=> Uracil + alpha-D-Ribose 1-phosphate (R01876, EC 2.4.2.2). Catalysed by pyrimidine-nucleoside phosphorylase: pdp (SCIM_0791).
  Guanosine <=> alpha-D-Ribose 1-phosphate. Guanosine + Orthophosphate <=> Guanine + alpha-D-Ribose 1-phosphate (R02147, EC 2.4.2.1). Catalysed by purine-nucleoside phosphorylase: SCIM_0610; purine-nucleoside phosphorylase: SCIM_0611.
  5-Amino-6-(5'-phospho-D-ribitylamino)uracil <=> 5-Amino-6-(1-D-ribitylamino)uracil. 5-Amino-6-(5'-phospho-D-ribitylamino)uracil + H2O <=> 5-Amino-6-(1-D-ribitylamino)uracil + Orthophosphate (R07280, EC 3.1.3.104). Catalysed by 5-amino-6-(5-phospho-D-ribitylamino)uracil phosphatase: SCIM_0290.
  Riboflavin <=> FMN. ATP + Riboflavin <=> ADP + FMN (R00549, EC 2.7.1.26). Catalysed by riboflavin kinase / FMN adenylyltransferase: mreA (SCIM_1050).
  FMN <=> FAD. ATP + FMN <=> Diphosphate + FAD (R00161, EC 2.7.7.2). Catalysed by riboflavin kinase / FMN adenylyltransferase: mreA.
  Adenylyl-[sulfur-carrier protein] <=> Thiocarboxy-[sulfur-carrier protein]. [Enzyme]-S-sulfanylcysteine + Adenylyl-[sulfur-carrier protein] + Reduced acceptor <=> AMP + Thiocarboxy-[sulfur-carrier protein] + [Enzyme]-cysteine + Acceptor (R07461, EC 2.8.1.4). Catalysed by tRNA uracil 4-sulfurtransferase: thiI (SCIM_0690).
  Coproporphyrin III <=> Fe-coproporphyrin III. Fe-coproporphyrin III + 2 H+ <=> Coproporphyrin III + Fe2+ (R11329, EC 4.99.1.9). Catalysed by protoporphyrin/coproporphyrin ferrochelatase: hemH.
  Nicotinate D-ribonucleotide <=> Deamino-NAD+. ATP + Nicotinate D-ribonucleotide <=> Diphosphate + Deamino-NAD+ (R03005, EC 2.7.7.18). Catalysed by nicotinate-nucleotide adenylyltransferase: nadD (SCIM_1271).
  Deamino-NAD+ <=> NAD+. ATP + Deamino-NAD+ + Ammonia <=> AMP + Diphosphate + NAD+ (R00189, EC 6.3.1.5). Catalysed by NAD+ synthase: nadE (SCIM_0355).
